Triacylglycerol Degradation TG(18:3(6Z,9Z,12Z)/22:1(13Z)/20:0) (SMP0013327, PW014191)

Organism: Arabidopsis thaliana
Category: Metabolite Pathway / Metabolic

Summary
In higher plants, the primary seed storage reserve is triacylglycerol rather than carbohydrates. Thus, triacylglycerol degradation is an important pathway from which plants obtain energy for growth. First, triacylglycerol lipase, an enzyme localized to the oil body (storage vacuole) membrane, catalyzes the conversion of a triglyceride into a 1,2-diglyceride. Second, the predicted enzyme diglyceride lipase (coloured orange in the image) is theorized to catalyze the conversion of a 1,2-diglyceride iinto a 2-acylglycerol. Third, a 2-acylglycerol is spontaneously converted into a 1-monoglyceride. Fourth, acylhydrolase catalyzes the conversion of a 1-monoglyceride into glycerol. Fifth, glycerol kinase catalyzes the conversion of glycerol into glycerol 3-phosphate. Sixth, glycerol-3-phosphate dehydrogenase (coloured dark green in the image), localized to the mitochondrial inner membrane, catalyzes the conversion of glycerol 3-phosphate into glycerone phosphate.

Reactions
1. Water + TG(18:3(6Z,9Z,12Z)/22:1(13Z)/20:0) => Arachidic acid + Hydrogen Ion + DG(18:3(6Z,9Z,12Z)/22:1(13Z)/0:0); enzyme: triacylglycerol lipase (SDP1); EC 3.1.1.3
2. Water + DG(18:3(6Z,9Z,12Z)/22:1(13Z)/0:0) => Gamma-Linolenic acid + MG(0:0/22:1(13Z)/0:0) + Hydrogen Ion; enzyme: diglyceride lipase (?); EC 3.1.1.34/3.1.1.79
3. MG(0:0/22:1(13Z)/0:0) => MG(22:1(13Z)/0:0/0:0); spontaneous
4. Water + MG(22:1(13Z)/0:0/0:0) => Glycerol + Hydrogen Ion + Erucic acid; enzyme: acylhydrolase (DSEL); EC 3.1.1.23
5. Glycerol + Adenosine triphosphate <=> Adenosine diphosphate + Hydrogen Ion + Glycerol 3-phosphate; enzyme: glycerol kinase (NHO1); EC 2.7.1.30
6. Transport: Glycerol 3-phosphate [Cytosol] => Glycerol 3-phosphate [Mitochondrial Inner Membrane]; transporter: glycerol 3-phosphate transporter (?)
7. Glycerol 3-phosphate + an electron-transfer quinone => Glycerone phosphate + electron-transfer quinol; enzyme: glycerol-3-phosphate dehydrogenase (SDP6); EC 1.1.5.3

Linked pathways
diacylglycerol and triacylglycerol biosynthesis via TG(18:3(6Z,9Z,12Z)/22:1(13Z)/20:0)

Proteins
glycerol kinase (NHO1, Q9M8L4); acylhydrolase (DSEL, O49523); glycerol 3-phosphate transporter (?, Z0Z000); glycerol-3-phosphate dehydrogenase (SDP6, Q9SS48); diglyceride lipase (?, Z0Z000); triacylglycerol lipase (SDP1, Q9LZA6)

Metabolites
Adenosine diphosphate; Adenosine triphosphate; Arachidic acid; DG(18:3(6Z,9Z,12Z)/22:1(13Z)/0:0); Erucic acid; Gamma-Linolenic acid; Glycerol; Glycerol 3-phosphate; Glycerone phosphate; Hydrogen Ion; MG(0:0/22:1(13Z)/0:0); MG(22:1(13Z)/0:0/0:0); TG(18:3(6Z,9Z,12Z)/22:1(13Z)/20:0); Water; an electron-transfer quinone; electron-transfer quinol

References
PMID 22303259, PMID 21477884, PMID 14756771, PMID 12586344, PMID 11130712, PMID 27862469, PMID 11130713